Viral life cycle - HIV-1 - Shewanella baltica BA175
KEGG pathway sbb03250
Organism: Shewanella baltica BA175 (Prokaryotes > Bacteria > other Gammaproteobacteria > Shewanella)
Genes are placed on KEGG's reference pathway by orthology. The organism may not use every step.
Class: Genetic Information Processing > Information processing in viruses

[Genes]
- Sbal175_3008: peptidyl-prolyl cis-trans isomerase cyclophilin type [K03767; EC 5.2.1.8]
- Sbal175_3511: peptidyl-prolyl cis-trans isomerase cyclophilin type [K03767; EC 5.2.1.8]
